One subsystem of AGORA2 Escherichia coli DEC10B, a genome-scale metabolic model of Escherichia coli DEC10B, version 2.01: 6 reactions and 8 genes.

reaction | equation | compartment | EC | gene rule | PMID
UDP-apiose:apigenin 7-O-beta-D-glucoside 2-O-beta-D-apiofuranosyltransferase | Apigenin 7-O-beta-D-glucoside + UDP-apiose <-> Apigenin 7-O-[beta-D-apiosyl-(1->2)-beta-D-glucoside] + H+ + UDP | cytosol | - | BE88_RS03700 | -
ATP:L-arabinose 1-phosphotransferase | L-arabinose + ATP <-> ADP + beta-L-Arabinose 1-phosphate | cytosol | - | WP_000144123.1 or BE88_RS24655 | -
a-galactosidase (melibiose) | H2O + Melibiose -> D-Galactose + D-glucose | cytosol | 3.2.1.22 | BE88_RS27900 | -
a-galactosidase (stachyose) | H2O + Stachyose <-> D-Galactose + Raffinose | cytosol | 3.2.1.22 | BE88_RS27900 | -
Raffinose galactohydrolase | H2O + Raffinose -> D-Galactose + Sucrose | cytosol | 3.2.1.22 | BE88_RS27900 | -
sucrose hydrolyzing enzyme | H2O + Sucrose -> D-Fructose + D-glucose | cytosol | 3.2.1.26 | BE88_RS05675 or BE88_RS14640 or WP_000281530.1 or WP_000648968.1 | -

Subsystem: Plant polysaccharide degradation